Vitamin B6 metabolism in Glaciecola nitratireducens (strain JCM 12485 / KCTC 12276 / FR1064)
Subsystem of Path2Models BMID000000141730, a genome-scale metabolic model of Glaciecola nitratireducens (strain JCM 12485 / KCTC 12276 / FR1064). It holds 15 reactions and 14 genes.
The model assigns no subsystems; reactions are grouped by the KEGG pathway of their KEGG reaction, so a group may be only a fragment of its pathway. Arrows are two-way because the pipeline did not curate directions.

- H2O + pyridoxamine 5'-phosphate(1-) + dioxygen ⇌ NH4(+) + pyridoxal 5'-phosphate + hydrogen peroxide in the intracellular. Pyridoxamine-5'-phosphate:oxygen oxidoreductase (deaminating) (EC 1.4.3.5), encoded by GNIT_1089 or MetaCyc_GJU2_1739_MONOMER or MetaCyc_GJU2_1089_MONOMER.
- H2O + dioxygen + pyridoxaminium(1+) ⇌ NH4(+) + hydrogen peroxide + pyridoxal in the intracellular. Pyridoxamine:oxygen oxidoreductase (deaminating) (EC 1.4.3.5), encoded by GNIT_1089.
- dioxygen + pyridoxine ⇌ hydrogen peroxide + pyridoxal in the intracellular. Pyridoxine:oxygen oxidoreductase (deaminating) (EC 1.1.3.12, 1.4.3.5), encoded by GNIT_1089.
- H(+) + pyridoxal + NADPH ⇌ pyridoxine + NADP(+) in the intracellular. Pyridoxine:NADP+ 4-oxidoreductase (EC 1.1.1.65), encoded by GNIT_1089.
- H(+) + pyridoxine 5'-phosphate(2-) + ADP ⇌ ATP + pyridoxine in the intracellular. ATP:pyridoxine 5'-phosphotransferase (EC 2.7.1.-, 2.7.1.35), no gene assigned.
- H(+) + pyridoxal 5'-phosphate + ADP ⇌ ATP + pyridoxal in the intracellular. ATP:pyridoxal 5'-phosphotransferase (EC 2.7.1.35), no gene assigned.
- dioxygen + pyridoxine 5'-phosphate(2-) ⇌ pyridoxal 5'-phosphate + hydrogen peroxide in the intracellular. Pyridoxine 5-phosphate:oxygen oxidoreductase (EC 1.4.3.5), encoded by GNIT_1089 or MetaCyc_GJU2_1089_MONOMER.
- H(+) + 2 H2O + pyridoxine 5'-phosphate(2-) + phosphate ⇌ 3-ammonio-2-oxopropyl phosphate(1-) + 1-deoxy-D-xylulose 5-phosphate(2-) in the intracellular. pyridoxine 5'-phosphate synthase (EC 2.6.99.2), encoded by GNIT_0721 or MetaCyc_GJU2_721_MONOMER.
- 2 H(+) + (2S)-2-amino-3-oxo-4-(phosphonatooxy)butanoate ⇌ 3-ammonio-2-oxopropyl phosphate(1-) + CO(2) in the intracellular. R07406 (EC 1.1.1.262), no gene assigned.
- H(+) + pyridoxamine 5'-phosphate(1-) + ADP ⇌ ATP + pyridoxaminium(1+) in the intracellular. ATP:pyridoxal 5'-phosphotransferase (EC 2.7.1.35), no gene assigned.
- H2O + 4-(phosphonooxy)-L-threonine ⇌ 4-hydroxy-L-threonine + phosphate in the intracellular. O-Phospho-4-hydroxy-L-threonine phospho-lyase (adding water) (EC 4.2.3.1), encoded by GNIT_2755.
- 2 H(+) + NADH(2-) + (2S)-2-amino-3-oxo-4-(phosphonatooxy)butanoate ⇌ 4-(phosphonooxy)-L-threonine + NAD(+) in the intracellular. NAD-dependent threonine 4-phosphate dehydrogenase (EC 1.1.1.262), encoded by GNIT_0698 or MetaCyc_GJU2_698_MONOMER.
- H(+) + NADH(2-) + (R)-3-hydroxy-2-oxo-4-(phosphonatoooxy)butanoate ⇌ 4-O-phosphonato-D-erythronate(3-) + NAD(+) in the intracellular. 4-phospho-D-erythronate:NAD+ 2-oxidoreductase (EC 1.1.1.290), encoded by GNIT_2201 or MetaCyc_GJU2_2201_MONOMER.
- H2O + D-erythrose 4-phosphate(2-) + NAD(+) ⇌ 2 H(+) + NADH(2-) + 4-O-phosphonato-D-erythronate(3-) in the intracellular. D-erythrose 4-phosphate:NAD+ oxidoreductase (EC 1.2.1.72), encoded by GNIT_2729 or MetaCyc_GJU2_2729_MONOMER.
- 2-oxoglutarate + 4-(phosphonooxy)-L-threonine ⇌ (R)-3-hydroxy-2-oxo-4-(phosphonatoooxy)butanoate + L-glutamate in the intracellular. O-Phospho-4-hydroxy-L-threonine:2-oxoglutarate aminotransferase (EC 2.6.1.52), encoded by GNIT_1777 or MetaCyc_GJU2_1777_MONOMER.